8-amino-7-oxononanoate biosynthesis I in an organism or community that the file does not name
Subsystem of SGB_006 (petemeng/metagenomics-best-practices), a genome-scale metabolic model of an organism or community that the file does not name. It holds 76 reactions and 17 genes.

- H+ + L-Alanine + Pimeloyl-CoA → CO2 + CoA + 8-Amino-7-oxononanoate in the cytosol. 6-Carboxyhexanoyl-CoA:L-alanine C-carboxyhexanoyltransferase (decarboxylating) (EC 2.3.1.47), encoded by SGB_006__k141_25822_2 or SGB_006__k141_41137_2. KEGG R03210; MetaNetX MNXR95854.
- H+ + NADH + (2E)-Dodecenoyl-[acp] → NAD + Dodecanoyl-ACP in the cytosol. Dodecanoyl-[acyl-carrier protein]:malonyl-CoA C-acyltransferase(decarboxylating, oxoacyl- and enoyl-reducing) (EC 2.3.1.85, 2.3.1.86), encoded by SGB_006__k141_14574_10 or SGB_006__k141_26827_2 or SGB_006__k141_30010_7 or SGB_006__k141_45418_13 or SGB_006__k141_46508_5. KEGG R04724; MetaNetX MNXR109080.
- H+ + Dodecanoyl-ACP + Malonyl-acyl-carrierprotein- → CO2 + 3-oxotetradecanoyl-acp + ACP in the cytosol. dodecanoyl-[acyl-carrier-protein]:malonyl-[acyl-carrier-protein] C-acyltransferase (decarboxylating) (EC 2.3.1.179, 2.3.1.41), encoded by SGB_006__k141_13347_2 or SGB_006__k141_14574_10 or SGB_006__k141_26827_2 or SGB_006__k141_29131_1 or SGB_006__k141_30010_7 or SGB_006__k141_38698_2 or SGB_006__k141_39904_1 or SGB_006__k141_45418_13 or SGB_006__k141_46508_5 or SGB_006__k141_48981_3. KEGG R04726; MetaNetX MNXR109082.
- NADP + HMA ⇌ H+ + NADPH + 3-oxotetradecanoyl-acp in the cytosol. (3R)-3-Hydroxytetradecanoyl-[acyl-carrier-protein]:NADP+ oxidoreductase (EC 2.3.1.85, 2.3.1.86), encoded by SGB_006__k141_14574_10 or SGB_006__k141_26827_2 or SGB_006__k141_29131_2 or SGB_006__k141_30010_7 or SGB_006__k141_45418_13 or SGB_006__k141_46508_5 or SGB_006__k141_48981_1. KEGG R04566; MetaNetX MNXR94944.
- (R)-3-Hydroxybutanoyl-[acyl-carrier protein] → H2O + But-2-enoyl-[acyl-carrier protein] in the cytosol. (3R)-3-Hydroxybutanoyl-[acyl-carrier-protein] hydro-lyase (EC 4.2.1.59), encoded by SGB_006__k141_27592_3 or SGB_006__k141_45597_4 or SGB_006__k141_5325_1. KEGG R04428; MetaNetX MNXR94886.
- H+ + NADH + But-2-enoyl-[acyl-carrier protein] → NAD + Butyryl-ACP in the cytosol. Butyryl-[acyl-carrier protein]:malonyl-CoA C-acyltransferase(decarboxylating, oxoacyl- and enoyl-reducing) (EC 2.3.1.85, 2.3.1.86), encoded by SGB_006__k141_14574_10 or SGB_006__k141_26827_2 or SGB_006__k141_30010_7 or SGB_006__k141_45418_13 or SGB_006__k141_46508_5. KEGG R04429; MetaNetX MNXR108883.
- H+ + Butyryl-ACP + Malonyl-acyl-carrierprotein- → CO2 + 3-Oxohexanoyl-[acp] + ACP in the cytosol. butyryl-[acyl-carrier protein]:malonyl-[acyl-carrier-protein] C-acyltransferase (decarboxylating) (EC 2.3.1.179, 2.3.1.41), encoded by SGB_006__k141_13347_2 or SGB_006__k141_14574_10 or SGB_006__k141_26827_2 or SGB_006__k141_29131_1 or SGB_006__k141_30010_7 or SGB_006__k141_38698_2 or SGB_006__k141_39904_1 or SGB_006__k141_45418_13 or SGB_006__k141_46508_5 or SGB_006__k141_48981_3. KEGG R04952; MetaNetX MNXR109245.
- NADP + D-3-Hydroxyhexanoyl-[acp] ⇌ H+ + NADPH + 3-Oxohexanoyl-[acp] in the cytosol. (3R)-3-Hydroxyhexanoyl-[acyl-carrier-protein]:NADP+ oxidoreductase (EC 2.3.1.85, 2.3.1.86), encoded by SGB_006__k141_14574_10 or SGB_006__k141_26827_2 or SGB_006__k141_29131_2 or SGB_006__k141_30010_7 or SGB_006__k141_45418_13 or SGB_006__k141_46508_5 or SGB_006__k141_48981_1. KEGG R04953; MetaNetX MNXR94952.
- (R)-3-Hydroxyacyl-[acyl-carrier protein] ⇌ H2O + But-2-enoyl-[acyl-carrier protein] in the cytosol. 3-hydroxyacyl-[acyl-carrier-protein] dehydratase (n-C4:0) (EC 4.2.1.59), encoded by SGB_006__k141_27592_3 or SGB_006__k141_45597_4 or SGB_006__k141_5325_1.
- D-3-Hydroxyhexanoyl-[acp] ⇌ H2O + (2E)-Hexenoyl-[acp] in the cytosol. (3R)-3-Hydroxybutanoyl-[acyl-carrier-protein] hydro-lyase (EC 2.3.1.85, 2.3.1.86), encoded by SGB_006__k141_14574_10 or SGB_006__k141_26827_2 or SGB_006__k141_27592_3 or SGB_006__k141_30010_7 or SGB_006__k141_45418_13 or SGB_006__k141_45597_4 or SGB_006__k141_46508_5 or SGB_006__k141_5325_1. KEGG R04954; MetaNetX MNXR94887.
- H+ + NADH + (2E)-Hexenoyl-[acp] → NAD + Hexanoyl-ACP in the cytosol. Hexanoyl-[acyl-carrier protein]:malonyl-CoA C-acyltransferase(decarboxylating, oxoacyl- and enoyl-reducing) (EC 2.3.1.85, 2.3.1.86), encoded by SGB_006__k141_14574_10 or SGB_006__k141_26827_2 or SGB_006__k141_30010_7 or SGB_006__k141_45418_13 or SGB_006__k141_46508_5. KEGG R04955; MetaNetX MNXR109246.
- H+ + Hexanoyl-ACP + Malonyl-acyl-carrierprotein- → CO2 + 3-oxooctanoyl-acp + ACP in the cytosol. hexanoyl-[acyl-carrier protein]:malonyl-[acyl-carrier-protein] C-acyltransferase (decarboxylating) (EC 2.3.1.179, 2.3.1.41), encoded by SGB_006__k141_13347_2 or SGB_006__k141_14574_10 or SGB_006__k141_26827_2 or SGB_006__k141_29131_1 or SGB_006__k141_30010_7 or SGB_006__k141_38698_2 or SGB_006__k141_39904_1 or SGB_006__k141_45418_13 or SGB_006__k141_46508_5 or SGB_006__k141_48981_3. KEGG R04957; MetaNetX MNXR109248.
- NADP + (R)-3-Hydroxyoctanoyl-[acyl-carrier protein] ⇌ H+ + NADPH + 3-oxooctanoyl-acp in the cytosol. (3R)-3-Hydroxyoctanoyl-[acyl-carrier-protein]:NADP+ oxidoreductase (EC 2.3.1.85, 2.3.1.86), encoded by SGB_006__k141_14574_10 or SGB_006__k141_26827_2 or SGB_006__k141_29131_2 or SGB_006__k141_30010_7 or SGB_006__k141_45418_13 or SGB_006__k141_46508_5 or SGB_006__k141_48981_1. KEGG R04536; MetaNetX MNXR94953.
- R-3-hydroxypalmitoyl-acyl-carrierprotein- ⇌ H2O + (2E)-Hexadecenoyl-[acp] in the cytosol. (3R)-3-Hydroxypalmitoyl-[acyl-carrier-protein] hydro-lyase (EC 2.3.1.85, 2.3.1.86), encoded by SGB_006__k141_14574_10 or SGB_006__k141_26827_2 or SGB_006__k141_27592_3 or SGB_006__k141_30010_7 or SGB_006__k141_45418_13 or SGB_006__k141_45597_4 or SGB_006__k141_46508_5 or SGB_006__k141_5325_1. KEGG R04544; MetaNetX MNXR94881.
- H+ + NADH + (2E)-Hexadecenoyl-[acp] → NAD + hexadecanoyl-acp in the cytosol. Hexadecanoyl-[acyl-carrier protein]:malonyl-CoA C-acyltransferase(decarboxylating, oxoacyl- and enoyl-reducing) (EC 2.3.1.85, 2.3.1.86), encoded by SGB_006__k141_14574_10 or SGB_006__k141_26827_2 or SGB_006__k141_30010_7 or SGB_006__k141_45418_13 or SGB_006__k141_46508_5. KEGG R04969; MetaNetX MNXR109258.
- H+ + NADH + (2E)-Hexadecenoyl-[acp] → NAD + Palmitoyl-ACP in the cytosol. trans hexadecenoyl-[acp] reductase (EC 1.3.1.9), no gene assigned.
- H+ + Malonyl-acyl-carrierprotein- + Palmitoyl-ACP → CO2 + ACP + 3-Oxooctadecanoyl-[acyl-carrier protein] in the cytosol. 3-oxoacyl-[acyl-carrier-protein] synthase (n-C18:0) (EC 2.3.1.179, 2.3.1.41), encoded by SGB_006__k141_29131_1 or SGB_006__k141_39904_1 or SGB_006__k141_48981_3.
- H+ + NADPH + 3-Oxooctadecanoyl-[acyl-carrier protein] ⇌ NADP + R-3-Hydroxyoctadecanoyl-acyl-carrierprotein- in the cytosol. 3-oxoacyl-[acyl-carrier-protein] reductase (n-C18:0) (EC 1.1.1.100), encoded by SGB_006__k141_29131_2 or SGB_006__k141_48981_1.
- R-3-Hydroxyoctadecanoyl-acyl-carrierprotein- → H2O + trans-octadec-2-enoyl-[acyl-carrier protein] in the cytosol. 3-hydroxyacyl-[acyl-carrier-protein] dehydratase (n-C18:0) (EC 4.2.1.59), encoded by SGB_006__k141_27592_3 or SGB_006__k141_45597_4 or SGB_006__k141_5325_1. KEGG R07764; MetaNetX MNXR94883.
- (R)-3-Hydroxyoctanoyl-[acyl-carrier protein] → H2O + (2E)-Octenoyl-[acp] in the cytosol. (3R)-3-Hydroxybutanoyl-[acyl-carrier-protein] hydro-lyase (EC 2.3.1.85, 2.3.1.86), encoded by SGB_006__k141_14574_10 or SGB_006__k141_26827_2 or SGB_006__k141_27592_3 or SGB_006__k141_30010_7 or SGB_006__k141_45418_13 or SGB_006__k141_45597_4 or SGB_006__k141_46508_5 or SGB_006__k141_5325_1. KEGG R04537; MetaNetX MNXR94888.
- H+ + NADH + (2E)-Octenoyl-[acp] → NAD + Octanoyl-ACP in the cytosol. Octanoyl-[acyl-carrier protein]:malonyl-CoA C-acyltransferase(decarboxylating, oxoacyl- and enoyl-reducing) (EC 2.3.1.85, 2.3.1.86), encoded by SGB_006__k141_14574_10 or SGB_006__k141_26827_2 or SGB_006__k141_30010_7 or SGB_006__k141_45418_13 or SGB_006__k141_46508_5. KEGG R04958; MetaNetX MNXR109249.
- H+ + Octanoyl-ACP + Malonyl-acyl-carrierprotein- → CO2 + 3-oxodecanoyl-acp + ACP in the cytosol. Octanoyl-[acyl-carrier protein]:malonyl-[acyl-carrier-protein] C-acyltransferase (decarboxylating) (EC 2.3.1.179, 2.3.1.41), encoded by SGB_006__k141_13347_2 or SGB_006__k141_14574_10 or SGB_006__k141_26827_2 or SGB_006__k141_29131_1 or SGB_006__k141_30010_7 or SGB_006__k141_38698_2 or SGB_006__k141_39904_1 or SGB_006__k141_45418_13 or SGB_006__k141_46508_5 or SGB_006__k141_48981_3. KEGG R04960; MetaNetX MNXR109251.
- H+ + NADPH + 3-oxodecanoyl-acp → NADP + (R)-3-Hydroxydecanoyl-[acyl-carrier protein] in the cytosol. (3R)-3-Hydroxydecanoyl-[acyl-carrier-protein]:NADP+ oxidoreductase (EC 2.3.1.85, 2.3.1.86), encoded by SGB_006__k141_14574_10 or SGB_006__k141_26827_2 or SGB_006__k141_29131_2 or SGB_006__k141_30010_7 or SGB_006__k141_45418_13 or SGB_006__k141_46508_5 or SGB_006__k141_48981_1. KEGG R04534; MetaNetX MNXR94941.
- (R)-3-Hydroxydecanoyl-[acyl-carrier protein] ⇌ H2O + (2E)-Decenoyl-[acp] in the cytosol. (3R)-3-Hydroxybutanoyl-[acyl-carrier-protein] hydro-lyase (EC 2.3.1.85, 2.3.1.86), encoded by SGB_006__k141_14574_10 or SGB_006__k141_26827_2 or SGB_006__k141_27592_3 or SGB_006__k141_30010_7 or SGB_006__k141_45418_13 or SGB_006__k141_45597_4 or SGB_006__k141_46508_5 or SGB_006__k141_5325_1. KEGG R04535; MetaNetX MNXR94876.
- H+ + NADH + (2E)-Decenoyl-[acp] → NAD + Decanoyl-ACP in the cytosol. Decanoyl-[acyl-carrier protein]:malonyl-CoA C-acyltransferase(decarboxylating, oxoacyl- and enoyl-reducing) (EC 2.3.1.85, 2.3.1.86), encoded by SGB_006__k141_14574_10 or SGB_006__k141_26827_2 or SGB_006__k141_30010_7 or SGB_006__k141_45418_13 or SGB_006__k141_46508_5. KEGG R04961; MetaNetX MNXR109252.
- H+ + Decanoyl-ACP + Malonyl-acyl-carrierprotein- → CO2 + 3-oxododecanoyl-acp + ACP in the cytosol. Decanoyl-[acyl-carrier protein]:malonyl-[acyl-carrier-protein] C-acyltransferase (decarboxylating) (EC 2.3.1.179, 2.3.1.41), encoded by SGB_006__k141_13347_2 or SGB_006__k141_14574_10 or SGB_006__k141_26827_2 or SGB_006__k141_29131_1 or SGB_006__k141_30010_7 or SGB_006__k141_38698_2 or SGB_006__k141_39904_1 or SGB_006__k141_45418_13 or SGB_006__k141_46508_5 or SGB_006__k141_48981_3. KEGG R04963; MetaNetX MNXR109254.
- NADP + D-3-Hydroxydodecanoyl-[acp] ⇌ H+ + NADPH + 3-oxododecanoyl-acp in the cytosol. (3R)-3-Hydroxydodecanoyl-[acyl-carrier-protein]:NADP+ oxidoreductase (EC 2.3.1.85, 2.3.1.86), encoded by SGB_006__k141_14574_10 or SGB_006__k141_26827_2 or SGB_006__k141_29131_2 or SGB_006__k141_30010_7 or SGB_006__k141_45418_13 or SGB_006__k141_46508_5 or SGB_006__k141_48981_1. KEGG R04964; MetaNetX MNXR94942.
- HMA ⇌ H2O + (2E)-Tetradecenoyl-[acp] in the cytosol. (3R)-3-Hydroxypalmitoyl-[acyl-carrier-protein] hydro-lyase (EC 2.3.1.85, 2.3.1.86), encoded by SGB_006__k141_14574_10 or SGB_006__k141_26827_2 or SGB_006__k141_27592_3 or SGB_006__k141_30010_7 or SGB_006__k141_45418_13 or SGB_006__k141_45597_4 or SGB_006__k141_46508_5 or SGB_006__k141_5325_1. KEGG R04568; MetaNetX MNXR94879.
- H+ + NADH + (2E)-Tetradecenoyl-[acp] → NAD + Myristoyl-ACP in the cytosol. Tetradecanoyl-[acyl-carrier protein]:malonyl-CoA C-acyltransferase(decarboxylating, oxoacyl- and enoyl-reducing) (EC 2.3.1.85, 2.3.1.86), encoded by SGB_006__k141_14574_10 or SGB_006__k141_26827_2 or SGB_006__k141_30010_7 or SGB_006__k141_45418_13 or SGB_006__k141_46508_5. KEGG R04966; MetaNetX MNXR109255.
- H+ + Myristoyl-ACP + Malonyl-acyl-carrierprotein- → CO2 + 3-oxohexadecanoyl-acp + ACP in the cytosol. Tetradecanoyl-[acyl-carrier protein]:malonyl-[acyl-carrier-protein] C-acyltransferase (decarboxylating) (EC 2.3.1.179, 2.3.1.41), encoded by SGB_006__k141_13347_2 or SGB_006__k141_14574_10 or SGB_006__k141_26827_2 or SGB_006__k141_29131_1 or SGB_006__k141_30010_7 or SGB_006__k141_38698_2 or SGB_006__k141_39904_1 or SGB_006__k141_45418_13 or SGB_006__k141_46508_5 or SGB_006__k141_48981_3. KEGG R04968; MetaNetX MNXR109257.
- NADP + R-3-hydroxypalmitoyl-acyl-carrierprotein- ⇌ H+ + NADPH + 3-oxohexadecanoyl-acp in the cytosol. (3R)-3-Hydroxypalmitoyl-[acyl-carrier-protein]:NADP+ oxidoreductase (EC 2.3.1.85, 2.3.1.86), encoded by SGB_006__k141_14574_10 or SGB_006__k141_26827_2 or SGB_006__k141_29131_2 or SGB_006__k141_30010_7 or SGB_006__k141_45418_13 or SGB_006__k141_46508_5 or SGB_006__k141_48981_1. KEGG R04543; MetaNetX MNXR94946.
- NADP + (R)-3-Hydroxybutanoyl-[acyl-carrier protein] ⇌ H+ + NADPH + Acetoacetyl-ACP in the cytosol. (3R)-3-Hydroxybutanoyl-[acyl-carrier protein]:NADP+ oxidoreductase (EC 2.3.1.85, 2.3.1.86), encoded by SGB_006__k141_14574_10 or SGB_006__k141_26827_2 or SGB_006__k141_29131_2 or SGB_006__k141_30010_7 or SGB_006__k141_45418_13 or SGB_006__k141_46508_5 or SGB_006__k141_48981_1. KEGG R04533; MetaNetX MNXR94951.
- H+ + Malonyl-acyl-carrierprotein- + Acetyl-ACP → CO2 + Acetoacetyl-ACP + ACP in the cytosol. Acyl-[acyl-carrier-protein]:malonyl-[acyl-carrier-protein] C-acyltransferase (decarboxylating) (EC 2.3.1.179, 2.3.1.41), encoded by SGB_006__k141_13347_2 or SGB_006__k141_14574_10 or SGB_006__k141_26827_2 or SGB_006__k141_29131_1 or SGB_006__k141_30010_7 or SGB_006__k141_38698_2 or SGB_006__k141_39904_1 or SGB_006__k141_45418_13 or SGB_006__k141_46508_5 or SGB_006__k141_48981_3. KEGG R04355; MetaNetX MNXR100912.
- H+ + NADPH + 4-methyl-3-oxo-hexanoyl-ACP ⇌ NADP + 4-methyl-3-hydroxy-hexanoyl-ACP in the cytosol. 4-methyl-3-oxo-hexanoyl-ACP:NADP+ oxidoreductase (EC 1.1.1.100), encoded by SGB_006__k141_29131_2 or SGB_006__k141_48981_1.
- H+ + NADPH + 6-methyl-3-oxo-octanoyl-ACP ⇌ NADP + 6-methyl-3-hydroxy-octanoyl-ACP in the cytosol. 6-methyl-3-oxo-octanoyl-ACP:NADP+ oxidoreductase (EC 1.1.1.100), encoded by SGB_006__k141_29131_2 or SGB_006__k141_48981_1.
- H+ + NADPH + 8-methyl-3-oxo-decanoyl-ACP ⇌ NADP + 8-methyl-3-hydroxy-decanoyl-ACP in the cytosol. 8-methyl-3-oxo-decanoyl-ACP:NADP+ oxidoreductase (EC 1.1.1.100), encoded by SGB_006__k141_29131_2 or SGB_006__k141_48981_1.
- H+ + NADPH + 10-methyl-3-oxo-dodecanoyl-ACP ⇌ NADP + 10-methyl-3-hydroxy-dodecanoyl-ACP in the cytosol. 10-methyl-3-oxo-dodecanoyl-ACP:NADP+ oxidoreductase (EC 1.1.1.100), encoded by SGB_006__k141_29131_2 or SGB_006__k141_48981_1.
- H+ + NADPH + 12-methyl-3-oxo-tetra-decanoyl-ACP ⇌ NADP + 12-methyl-3-hydroxy-tetra-decanoyl-ACP in the cytosol. 12-methyl-3-oxo-tetra-decanoyl-ACP:NADP+ oxidoreductase (EC 1.1.1.100), encoded by SGB_006__k141_29131_2 or SGB_006__k141_48981_1.
- H+ + NADPH + 14-methyl-3-oxo-hexa-decanoyl-ACP ⇌ NADP + 14-methyl-3-hydroxy-hexa-decanoyl-ACP in the cytosol. 14-methyl-3-oxo-hexa-decanoyl-ACP:NADP+ oxidoreductase (EC 1.1.1.100), encoded by SGB_006__k141_29131_2 or SGB_006__k141_48981_1.
- H+ + NADPH + 5-methyl-3-oxo-hexanoyl-ACP ⇌ NADP + 5-methyl-3-hydroxy-hexanoyl-ACP in the cytosol. 5-methyl-3-oxo-hexanoyl-ACP:NADP+ oxidoreductase (EC 1.1.1.100), encoded by SGB_006__k141_29131_2 or SGB_006__k141_48981_1.
- H+ + NADPH + 7-methyl-3-oxo-octanoyl-ACP ⇌ NADP + 7-methyl-3-hydroxy-octanoyl-ACP in the cytosol. 7-methyl-3-oxo-octanoyl-ACP:NADP+ oxidoreductase (EC 1.1.1.100), encoded by SGB_006__k141_29131_2 or SGB_006__k141_48981_1.
- H+ + NADPH + 9-methyl-3-oxo-decanoyl-ACP ⇌ NADP + 9-methyl-3-hydroxy-decanoyl-ACP in the cytosol. 9-methyl-3-oxo-decanoyl-ACP:NADP+ oxidoreductase (EC 1.1.1.100), encoded by SGB_006__k141_29131_2 or SGB_006__k141_48981_1.
- H+ + NADPH + 11-methyl-3-oxo-dodecanoyl-ACP ⇌ NADP + 11-methyl-3-hydroxy-dodecanoyl-ACP in the cytosol. 11-methyl-3-oxo-dodecanoyl-ACP:NADP+ oxidoreductase (EC 1.1.1.100), encoded by SGB_006__k141_29131_2 or SGB_006__k141_48981_1.
- H+ + NADPH + 13-methyl-3-oxo-tetra-decanoyl-ACP ⇌ NADP + 13-methyl-3-hydroxy-tetra-decanoyl-ACP in the cytosol. 13-methyl-3-oxo-tetra-decanoyl-ACP:NADP+ oxidoreductase (EC 1.1.1.100), encoded by SGB_006__k141_29131_2 or SGB_006__k141_48981_1.
- H+ + NADPH + 15-methyl-3-oxo-hexa-decanoyl-ACP ⇌ NADP + 15-methyl-3-hydroxy-hexa-decanoyl-ACP in the cytosol. 15-methyl-3-oxo-hexa-decanoyl-ACP:NADP+ oxidoreductase (EC 1.1.1.100), encoded by SGB_006__k141_29131_2 or SGB_006__k141_48981_1.
- H+ + NADPH + 4-methyl-3-oxo-pentanoyl-ACP ⇌ NADP + 4-methyl-3-hydroxy-pentanoyl-ACP in the cytosol. 4-methyl-3-oxo-pentanoyl-ACP:NADP+ oxidoreductase (EC 1.1.1.100), encoded by SGB_006__k141_29131_2 or SGB_006__k141_48981_1.
- H+ + NADPH + 6-methyl-3-oxo-heptanoyl-ACP ⇌ NADP + 6-methyl-3-hydroxy-heptanoyl-ACP in the cytosol. 6-methyl-3-oxo-heptanoyl-ACP:NADP+ oxidoreductase (EC 1.1.1.100), encoded by SGB_006__k141_29131_2 or SGB_006__k141_48981_1.
- H+ + NADPH + 8-methyl-3-oxo-nonanoyl-ACP ⇌ NADP + 8-methyl-3-hydroxy-nonanoyl-ACP in the cytosol. 8-methyl-3-oxo-nonanoyl-ACP:NADP+ oxidoreductase (EC 1.1.1.100), encoded by SGB_006__k141_29131_2 or SGB_006__k141_48981_1.
- H+ + NADPH + 10-methyl-3-oxo-undecanoyl-ACP ⇌ NADP + 10-methyl-3-hydroxy-undecanoyl-ACP in the cytosol. 10-methyl-3-oxo-undecanoyl-ACP:NADP+ oxidoreductase (EC 1.1.1.100), encoded by SGB_006__k141_29131_2 or SGB_006__k141_48981_1.
- H+ + NADPH + 12-methyl-3-oxo-tridecanoyl-ACP ⇌ NADP + 12-methyl-3-hydroxy-tridecanoyl-ACP in the cytosol. 12-methyl-3-oxo-tridecanoyl-ACP:NADP+ oxidoreductase (EC 1.1.1.100), encoded by SGB_006__k141_29131_2 or SGB_006__k141_48981_1.
- H+ + NADPH + 14-methyl-3-oxo-pentadecanoyl-ACP ⇌ NADP + 14-methyl-3-hydroxy-pentadecanoyl-ACP in the cytosol. 14-methyl-3-oxo-pentadecanoyl-ACP:NADP+ oxidoreductase (EC 1.1.1.100), encoded by SGB_006__k141_29131_2 or SGB_006__k141_48981_1.
- H+ + NADPH + 3-Oxooctodecanoyl-ACP ⇌ NADP + 3-Hydroxyoctodecanoyl-ACP in the cytosol. 3-Hydroxyoctodecanoyl-ACP:NADP+ oxidoreductase (EC 1.1.1.100), encoded by SGB_006__k141_29131_2 or SGB_006__k141_48981_1.
- H+ + NADH + trans-2,3-Dehydroacyl-[acyl-carrier protein] → NAD + Acyl-[acyl-carrier protein] in the cytosol. acyl-[acyl-carrier-protein]:NAD+ oxidoreductase (EC 1.3.1.9), no gene assigned. KEGG R01403; MetaNetX MNXR106970.
- R-3-hydroxypalmitoyl-acyl-carrierprotein- ⇌ H2O + 2-Hexadecenoyl-[acyl-carrier protein] in the cytosol. (3R)-3-Hydroxypalmitoyl-[acyl-carrier protein] hydro-lyase (EC 4.2.1.59), encoded by SGB_006__k141_27592_3 or SGB_006__k141_45597_4 or SGB_006__k141_5325_1.
- H+ + NADH + (2E)-Octadecenoyl-[acp] → NAD + Stearoyl-[acyl-carrier protein] in the cytosol. rxn07579 (EC 1.3.1.9), no gene assigned. KEGG R07765; MetaNetX MNXR111353.
- H+ + Malonyl-acyl-carrierprotein- + cis-dec-3-enoyl-[acyl-carrier protein] → CO2 + ACP + 3-oxo-cis-dodec-5-enoyl-[acyl-carrier protein] in the cytosol. 3-oxoacyl-[acyl-carrier-protein] synthase (n-C12:1) (EC 2.3.1.179, 2.3.1.41), encoded by SGB_006__k141_29131_1 or SGB_006__k141_39904_1 or SGB_006__k141_48981_3.
- H+ + NADPH + 3-oxo-cis-dodec-5-enoyl-[acyl-carrier protein] ⇌ NADP + (R)-3-hydroxy-cis-dodec-5-enoyl-[acyl-carrier protein] in the cytosol. 3-oxoacyl-[acyl-carrier-protein] reductase (n-C12:1) (EC 1.1.1.100), encoded by SGB_006__k141_29131_2 or SGB_006__k141_48981_1.
- (R)-3-hydroxy-cis-dodec-5-enoyl-[acyl-carrier protein] → H2O + trans-3-cis-5-dodecenoyl-[acyl-carrier protein] in the cytosol. 3-hydroxyacyl-[acyl-carrier-protein] dehydratase (n-C12:1) (EC 4.2.1.59), encoded by SGB_006__k141_27592_3 or SGB_006__k141_45597_4 or SGB_006__k141_5325_1.
- H+ + NADH + trans-3-cis-5-dodecenoyl-[acyl-carrier protein] ⇌ NAD + cis-dodec-5-enoyl-[acyl-carrier protein] in the cytosol. enoyl-[acyl-carrier-protein] reductase (NADH) (n-C12:1) (EC 1.3.1.9), no gene assigned.
- H+ + Malonyl-acyl-carrierprotein- + cis-dodec-5-enoyl-[acyl-carrier protein] → CO2 + ACP + 3-oxo-cis-myristol-7-eoyl-[acyl-carrier protein] in the cytosol. 3-oxoacyl-[acyl-carrier-protein] synthase (n-C14:1) (EC 2.3.1.179, 2.3.1.41), encoded by SGB_006__k141_29131_1 or SGB_006__k141_39904_1 or SGB_006__k141_48981_3.
- H+ + NADPH + 3-oxo-cis-myristol-7-eoyl-[acyl-carrier protein] ⇌ NADP + (R)-3-hydroxy-cis-myristol-7-eoyl-[acyl-carrier protein] in the cytosol. 3-oxoacyl-[acyl-carrier-protein] reductase (n-C14:1) (EC 1.1.1.100), encoded by SGB_006__k141_29131_2 or SGB_006__k141_48981_1.
- (R)-3-hydroxy-cis-myristol-7-eoyl-[acyl-carrier protein] → H2O + trans-3-cis-7-myristoleoyl-[acyl-carrier protein] in the cytosol. 3-hydroxyacyl-[acyl-carrier-protein] dehydratase (n-C14:1) (EC 4.2.1.59), encoded by SGB_006__k141_27592_3 or SGB_006__k141_45597_4 or SGB_006__k141_5325_1.
- H+ + NADH + trans-3-cis-7-myristoleoyl-[acyl-carrier protein] ⇌ NAD + Tetradecenoyl-ACP in the cytosol. enoyl-[acyl-carrier-protein] reductase (NADH) (n-C14:1) (EC 1.3.1.9), no gene assigned.
- H+ + Malonyl-acyl-carrierprotein- + Tetradecenoyl-ACP → CO2 + ACP + 3-oxo-cis-palm-9-eoyl-[acyl-carrier protein] in the cytosol. 3-oxoacyl-[acyl-carrier-protein] synthase (n-C16:1) (EC 2.3.1.179, 2.3.1.41), encoded by SGB_006__k141_29131_1 or SGB_006__k141_39904_1 or SGB_006__k141_48981_3.
- H+ + NADPH + 3-oxo-cis-palm-9-eoyl-[acyl-carrier protein] ⇌ NADP + (R)-3-hydroxy-cis-palm-9-eoyl-[acyl-carrier protein] in the cytosol. 3-oxoacyl-[acyl-carrier-protein] reductase (n-C16:1) (EC 1.1.1.100), encoded by SGB_006__k141_29131_2 or SGB_006__k141_48981_1.
- (R)-3-hydroxy-cis-palm-9-eoyl-[acyl-carrier protein] → H2O + trans-3-cis-9-palmitoleoyl-[acyl-carrier protein] in the cytosol. 3-hydroxyacyl-[acyl-carrier-protein] dehydratase (n-C16:1) (EC 4.2.1.59), encoded by SGB_006__k141_27592_3 or SGB_006__k141_45597_4 or SGB_006__k141_5325_1.
- H+ + NADH + trans-3-cis-9-palmitoleoyl-[acyl-carrier protein] ⇌ NAD + Hexadecenoyl-ACP in the cytosol. enoyl-[acyl-carrier-protein] reductase (NADH) (n-C16:1) (EC 1.3.1.9), no gene assigned.
- H+ + Malonyl-acyl-carrierprotein- + Hexadecenoyl-ACP → CO2 + ACP + 3-oxo-cis-vacc-11-enoyl-[acyl-carrier protein] in the cytosol. 3-oxoacyl-[acyl-carrier-protein] synthase (n-C18:1) (EC 2.3.1.179, 2.3.1.41), encoded by SGB_006__k141_29131_1 or SGB_006__k141_39904_1 or SGB_006__k141_48981_3.
- H+ + NADPH + 3-oxo-cis-vacc-11-enoyl-[acyl-carrier protein] ⇌ NADP + (R)-3-hydroxy-cis-vacc-11-enoyl-[acyl-carrier protein] in the cytosol. 3-oxoacyl-[acyl-carrier-protein] reductase (n-C18:1) (EC 1.1.1.100), encoded by SGB_006__k141_29131_2 or SGB_006__k141_48981_1.
- (R)-3-hydroxy-cis-vacc-11-enoyl-[acyl-carrier protein] → H2O + trans-3-cis-11-vacceoyl-[acyl-carrier protein] in the cytosol. 3-hydroxyacyl-[acyl-carrier-protein] dehydratase (n-C18:1) (EC 4.2.1.59), encoded by SGB_006__k141_27592_3 or SGB_006__k141_45597_4 or SGB_006__k141_5325_1.
- H+ + NADH + trans-3-cis-11-vacceoyl-[acyl-carrier protein] ⇌ NAD + Octadecenoyl-ACP in the cytosol. enoyl-[acyl-carrier-protein] reductase (NADH) (n-C18:1) (EC 1.3.1.9), no gene assigned.
- 12 H+ + 8 NADPH + 4 Malonyl-acyl-carrierprotein- + Iso-C6:0 ACP → 4 H2O + 4 CO2 + 8 NADP + 4 ACP + Iso-C14:0 ACP in the cytosol. b-ketoacyl synthetase (Iso-C14:0) (EC 2.3.1.179, 2.3.1.41), encoded by SGB_006__k141_29131_1 or SGB_006__k141_39904_1 or SGB_006__k141_48981_3.
- 12 H+ + 8 NADPH + 4 Malonyl-acyl-carrierprotein- + Iso-C7:0 ACP → 4 H2O + 4 CO2 + 8 NADP + 4 ACP + iso-C15:0 ACP in the cytosol. b-ketoacyl synthetase (Iso-C15:0) (EC 2.3.1.179, 2.3.1.41), encoded by SGB_006__k141_29131_1 or SGB_006__k141_39904_1 or SGB_006__k141_48981_3.
- 15 H+ + 10 NADPH + 5 Malonyl-acyl-carrierprotein- + Fatty Acid (n-C5:0 ACP) → 5 H2O + 5 CO2 + 10 NADP + 5 ACP + pentadecanoyl-ACP (n-C15:0ACP) in the cytosol. b-ketoacyl synthetase (C15:0) (EC 2.3.1.179, 2.3.1.41), encoded by SGB_006__k141_29131_1 or SGB_006__k141_39904_1 or SGB_006__k141_48981_3.
- 15 H+ + 10 NADPH + 5 Malonyl-acyl-carrierprotein- + Iso-C6:0 ACP → 5 H2O + 5 CO2 + 10 NADP + 5 ACP + Iso-C16:0 ACP in the cytosol. b-ketoacyl synthetase (Iso-C16:0) (EC 2.3.1.179, 2.3.1.41), encoded by SGB_006__k141_29131_1 or SGB_006__k141_39904_1 or SGB_006__k141_48981_3.
- 18 H+ + 12 NADPH + 6 Malonyl-acyl-carrierprotein- + Fatty Acid (n-C5:0 ACP) → 6 H2O + 6 CO2 + 12 NADP + 6 ACP + heptadecanoyl-ACP (n-C17:0ACP) in the cytosol. b-ketoacyl synthetase (C17:0) (EC 2.3.1.179, 2.3.1.41), encoded by SGB_006__k141_29131_1 or SGB_006__k141_39904_1 or SGB_006__k141_48981_3.